Organism: Mus musculus
Category: Metabolic

Summary
A triglyceride (TG, triacylglycerol, TAG, or triacylglyceride) is an ester derived from glycerol and three fatty acids. Triglycerides are the main constituents of body fat in humans and other animals, as well as vegetable fat. They are also present in the blood to enable the bidirectional transference of adipose fat and blood glucose from the liver, and are a major component of human skin oils (Wikipedia). De novo biosynthesis of triglycerides is also known as the phosphatidic acid pathway, and it is mainly associated with the liver and adipose tissue. All membrane-localized enzymes are coloured dark green in the image. First, dihydroxyacetone phosphate (or glycerone phosphate) from glycolysis is used by the cytosolic enzyme glycerol-3-phosphate dehydrogenase [NAD(+)] to synthesize sn-glycerol 3-phosphate. Second, the mitochondrial outer membrane enzyme glycerol-3-phosphate acyltransferase esterifies an acyl-group to the sn-1 position of sn-glycerol 3-phosphate to form 1-acyl-sn-glycerol 3-phosphate (lysophosphatidic acid or LPA). The next three steps are localized to the endoplasmic reticulum membrane. The enzyme 1-acyl-sn-glycerol-3-phosphate acyltransferase converts LPA into phosphatidic acid (1,2-diacyl-sn-glycerol 3-phosphate) by esterifying an acyl-group to the sn-2 position of the glycerol backbone. Next, magnesium-dependent phosphatidate phosphatase catalyzes the conversion of phosphatidic acid into diacylglycerol. Last, the enzyme diacylglycerol O-acyltransferase synthesizes triacylglycerol from diacylglycerol and a fatty acyl-CoA.

Reactions
1. NADH + Dihydroxyacetone phosphate + Hydrogen Ion => NAD + Glycerol 3-phosphate; catalysed by Glycerol-3-phosphate dehydrogenase [NAD(+)], cytoplasmic (Gpd1)
2. Glycerol 3-phosphate + cis-Vaccenoyl-CoA => Coenzyme A + LPA(18:1(11Z)/0:0); catalysed by Glycerol-3-phosphate acyltransferase 1, mitochondrial (Gpam)
3. Transport: LPA(18:1(11Z)/0:0) [Mitochondrial Outer Membrane] => LPA(18:1(11Z)/0:0) [Endoplasmic Reticulum Membrane]
4. Stearidonoyl-CoA + LPA(18:1(11Z)/0:0) => Coenzyme A + PA(18:1(11Z)/18:4(6Z,9Z,12Z,15Z)); catalysed by 1-acyl-sn-glycerol-3-phosphate acyltransferase beta (Agpat2)
5. Water + PA(18:1(11Z)/18:4(6Z,9Z,12Z,15Z)) => DG(18:1(11Z)/18:4(6Z,9Z,12Z,15Z)/0:0) + Phosphate; catalysed by Phosphatidate phosphatase LPIN1 (Lpin1)
6. Clupanodonoyl-CoA + DG(18:1(11Z)/18:4(6Z,9Z,12Z,15Z)/0:0) => Coenzyme A + TG(18:1(11Z)/18:4(6Z,9Z,12Z,15Z)/22:5(7Z,10Z,13Z,16Z,19Z)); catalysed by Diacylglycerol O-acyltransferase 1 (Dgat1)

Linked pathways
Glycolysis via Dihydroxyacetone phosphate

Proteins
Diacylglycerol O-acyltransferase 1 (Dgat1, Q9Z2A7); Glycerol-3-phosphate acyltransferase 1, mitochondrial (Gpam, Q61586); Phosphatidate phosphatase LPIN1 (Lpin1, Q91ZP3); 1-acyl-sn-glycerol-3-phosphate acyltransferase beta (Agpat2, Q8K3K7); Glycerol-3-phosphate dehydrogenase [NAD(+)], cytoplasmic (Gpd1, P13707)

Metabolites
Clupanodonoyl-CoA; Coenzyme A; DG(18:1(11Z)/18:4(6Z,9Z,12Z,15Z)/0:0); Dihydroxyacetone phosphate; Glycerol 3-phosphate; Hydrogen Ion; LPA(18:1(11Z)/0:0); NAD; NADH; PA(18:1(11Z)/18:4(6Z,9Z,12Z,15Z)); Phosphate; Stearidonoyl-CoA; TG(18:1(11Z)/18:4(6Z,9Z,12Z,15Z)/22:5(7Z,10Z,13Z,16Z,19Z)); Water; cis-Vaccenoyl-CoA

Pathway: De Novo Triacylglycerol Biosynthesis TG(18:1(11Z)/18:4(6Z,9Z,12Z,15Z)/22:5(7Z,10Z,13Z,16Z,19Z)) (SMP0066216, PW067226)